One subsystem of 1263763.3 (emmamglass/PATHGENN), a genome-scale metabolic model of Mycoplasmoides pneumoniae M1139: 3 reactions and 2 genes.
The model file names no subsystems; reactions are grouped by the subsystem or pathway that their identifiers have in BiGG, VMH, KEGG or MetaCyc, so a group may be only a fragment of its pathway.
The model names genes by KEGG entries, such as mdv:C5Q96_00430. These are probably homologs, not this organism's own genes.

reaction | equation | compartment | EC | gene rule | PMID
Tyrosine Transaminase | L-Tyrosine + 2-Oxoglutarate <=> p-hydroxyphenylpyruvate + L-Glutamate | cytosol | 2.6.1.1, 2.6.1.5, 2.6.1.57 | mdv:C5Q96_00430 | -
Nadh:Menaquinone Oxidoreductase | mql7 + NADH + H+ <=> Menaquinol + NAD | cytosol | 1.6.5.2 | smd:Smed_3499 | -
chorismate pyruvate-lyase (4-hydroxybenzoate-forming) | Pyruvate + 4-Hydroxybenzoate => Chorismate | cytosol | 4.1.3.40 | - | -

Genes: mdv:C5Q96_00430, smd:Smed_3499

Subsystem: Ubiquinone and other terpenoid-quinone biosynthesis